Cardiolipin Biosynthesis CL(16:1(9Z)/22:5(7Z,10Z,13Z,16Z,19Z)/20:4(5Z,8Z,11Z,14Z)/22:6(4Z,7Z,10Z,13Z,16Z,19Z)) (SMP0642733)

Organism: Rattus norvegicus
Category: Metabolite Pathway / Metabolic

Description:
Cardiolipin (CL) is an important component of the inner mitochondrial membrane where it constitutes about 20% of the total lipid composition. It is essential for the optimal function of numerous enzymes that are involved in mitochondrial energy metabolism (Wikipedia). Cardiolipin biosynthesis occurs mainly in the mitochondria, but there also exists an alternative synthesis route for CDP-diacylglycerol that takes place in the endoplasmic reticulum. This second route may supplement this pathway. All membrane-localized enzymes are coloured dark green in the image. First, dihydroxyacetone phosphate (or glycerone phosphate) from glycolysis is used by the cytosolic enzyme glycerol-3-phosphate dehydrogenase [NAD(+)] to synthesize sn-glycerol 3-phosphate. Second, the mitochondrial outer membrane enzyme glycerol-3-phosphate acyltransferase esterifies an acyl-group to the sn-1 position of sn-glycerol 3-phosphate to form 1-acyl-sn-glycerol 3-phosphate (lysophosphatidic acid or LPA). Third, the enzyme 1-acyl-sn-glycerol-3-phosphate acyltransferase converts LPA into phosphatidic acid (PA or 1,2-diacyl-sn-glycerol 3-phosphate) by esterifying an acyl-group to the sn-2 position of the glycerol backbone. PA is then transferred to the inner mitochondrial membrane to continue cardiolipin synthesis. Fourth, magnesium-dependent phosphatidate cytidylyltransferase catalyzes the conversion of PA into CDP-diacylglycerol. Fifth, CDP-diacylglycerol--glycerol-3-phosphate 3-phosphatidyltransferase synthesizes phosphatidylglycerophosphate (PGP). Sixth, phosphatidylglycerophosphatase and protein-tyrosine phosphatase dephosphorylates PGP to form phosphatidylglycerol (PG). Last, cardiolipin synthase catalyzes the synthesis of cardiolipin by transferring a phosphatidyl group from a second CDP-diacylglycerol to PG. It requires a divalent metal cation cofactor.

References:
PMID 15057822, PMID 22673903, PMID 15489334, PMID 15632090